One subsystem of KBase model GCF_000014725.1, a genome-scale metabolic model of Syntrophomonas wolfei subsp. wolfei str. Goettingen G311: 9 reactions and 12 genes.
The model file names no subsystems; reactions are grouped by the subsystem or pathway that their identifiers have in BiGG, VMH, KEGG or MetaCyc, so a group may be only a fragment of its pathway.

1. UDP-N-acetylmuramate:NADP+ oxidoreductase, EC 1.1.1.158, 1.3.1.98
   NADP + UDP-MurNAc ⇌ NADPH + H+ + UDP-N-acetylglucosamine enolpyruvate  (cytosol)
   Genes: SWOL_RS05155

2. Phosphoenolpyruvate:UDP-N-acetyl-D-glucosamine 1-carboxyvinyl-transferase, EC 2.5.1.7
   UDP-N-acetylglucosamine + Phosphoenolpyruvate ⇌ Phosphate + UDP-N-acetylglucosamine enolpyruvate  (cytosol)
   Genes: SWOL_RS12785 and SWOL_RS04180 and SWOL_RS12325

3. Acetyl-CoA:D-glucosamine-1-phosphate N-acetyltransferase, EC 2.3.1.157
   Acetyl-CoA + D-Glucosamine1-phosphate → CoA + H+ + N-Acetyl-D-glucosamine1-phosphate  (cytosol)
   Genes: SWOL_RS00410

4. UTP:N-acetyl-alpha-D-glucosamine-1-phosphate uridylyltransferase, EC 2.7.7.23
   UTP + N-Acetyl-D-glucosamine1-phosphate ⇌ PPi + UDP-N-acetylglucosamine  (cytosol)
   Genes: SWOL_RS00410

5. UDP-N-acetyl-D-glucosamine 2-epimerase, EC 3.2.1.183, 5.1.3.14
   H2O + UDP-N-acetylglucosamine → UDP + N-Acetyl-D-mannosamine  (cytosol)
   Genes: SWOL_RS00975 and SWOL_RS03675

6. UDP-N-acetyl-D-glucosamine 4-epimerase, EC 5.1.3.2, 5.1.3.7
   UDP-N-acetylglucosamine ⇌ UDP-N-acetyl-D-galactosamine  (cytosol)
   Genes: SWOL_RS03590 and SWOL_RS01200 and SWOL_RS10035

7. UDP-N-acetyl-D-glucosamine 2-epimerase, EC 5.1.3.14
   UDP-N-acetylglucosamine ⇌ UDP-N-acetyl-D-mannosamine  (cytosol)
   Genes: SWOL_RS00975 and SWOL_RS03675

8. UDP-N-acetyl-D-mannosamine:NAD+ 1-oxidoreductase, EC 1.1.1.-, 1.1.1.336
   H2O + 2 NAD + UDP-N-acetyl-D-mannosamine ⇌ 2 NADH + 3 H+ + UDP-N-acetyl-D-mannosaminouronate  (cytosol)
   Genes: SWOL_RS03205

9. D-Glucosamine 1-phosphate 1,6-phosphomutase, EC 5.4.2.10
   D-Glucosamine1-phosphate ⇌ D-Glucosamine phosphate  (cytosol)
   Genes: SWOL_RS10865

Subsystem: Amino sugar and nucleotide sugar metabolism